One subsystem of C_beijerinckii_791 (DriesClose/Validation-PaRMMoSaHN), a genome-scale metabolic model of an organism or community that the file does not name: 11 reactions and 12 genes.

1. 5,6-Dihydrouracil:NADP+ oxidoreductase, EC 1.3.1.2
   NADP + Hydrouracil <=> H+ + NADPH + Uracil  (cytosol)
   Genes: (HFBJIN_03580 or HFBJIN_07940 or HFBJIN_11375) and (HFBJIN_09455 or HFBJIN_10270 or HFBJIN_19340) and HFBJIN_10060
   KEGG R00978; MetaNetX MNXR97814

2. 5,6-Dihydrothymine:NADP+ oxidoreductase, EC 1.3.1.2
   NADP + Dihydrothymine <=> H+ + NADPH + Thymine  (cytosol)
   Genes: (HFBJIN_03580 or HFBJIN_07940 or HFBJIN_11375) and (HFBJIN_09455 or HFBJIN_10270 or HFBJIN_19340) and HFBJIN_10060
   MetaNetX MNXR97815

3. 5,6-Dihydrouracil amidohydrolase, EC 3.5.2.2
   H2O + Hydrouracil => H+ + 3-Ureidopropanoate  (cytosol)
   Genes: HFBJIN_10055 or HFBJIN_10255
   KEGG R02269; MetaNetX MNXR97432

4. N-Carbamoyl-beta-alanine amidohydrolase, EC 3.5.1.6
   H2O + 2 H+ + 3-Ureidopropanoate => CO2 + NH3 + beta-Alanine  (cytosol)
   Genes: HFBJIN_09925 or HFBJIN_10065 or HFBJIN_22375
   KEGG R00905; MetaNetX MNXR96347

5. 5,6-Dihydrothymine amidohydrolase, EC 3.5.2.2
   H2O + Dihydrothymine <=> H+ + 3-Ureidoisobutyrate  (cytosol)
   Genes: HFBJIN_10055 or HFBJIN_10255

6. 3-Ureidoisobutyrate amidohydrolase, EC 3.5.1.6
   H2O + 2 H+ + 3-Ureidoisobutyrate => CO2 + NH3 + 3-Aminoisobutanoate  (cytosol)
   Genes: HFBJIN_09925 or HFBJIN_10065 or HFBJIN_22375

7. 3-Ureidoisobutyrate amidohydrolase, EC 3.5.1.6
   H2O + 2 H+ + 3-Ureidoisobutyrate => CO2 + NH3 + D-3-Amino-isobutanoate  (cytosol)
   Genes: HFBJIN_09925 or HFBJIN_10065 or HFBJIN_22375

8. 3-Ureidoisobutyrate amidohydrolase, EC 3.5.1.6
   H2O + 2 H+ + 3-Ureidoisobutyrate => CO2 + NH3 + L-3-Amino-isobutyrate  (cytosol)
   Genes: HFBJIN_09925 or HFBJIN_10065 or HFBJIN_22375

9. 5,6-dihydro-5-fluorouracil:NADP+ 5-oxidoreductase, EC 1.3.1.2
   H+ + NADPH + 5-FU <=> NADP + 5-Fluorodihydrouracil  (cytosol)
   Genes: (HFBJIN_03580 or HFBJIN_07940 or HFBJIN_11375) and (HFBJIN_09455 or HFBJIN_10270 or HFBJIN_19340) and HFBJIN_10060
   KEGG R08226; MetaNetX MNXR95070

10. 5,6-dihydro-5-fluorouracil amidohydrolase, EC 3.5.2.2
   H2O + 5-Fluorodihydrouracil <=> H+ + 2-Fluoro-3-ureidopropionic acid  (cytosol)
   Genes: HFBJIN_10055 or HFBJIN_10255
   KEGG R08227; MetaNetX MNXR95055

11. alpha-fluoro-beta-ureidopropionic acid amidohydrolase, EC 3.5.1.6
   H2O + 2 H+ + 2-Fluoro-3-ureidopropionic acid => CO2 + NH3 + alpha-Fluoro-beta-alanine  (cytosol)
   Genes: HFBJIN_09925 or HFBJIN_10065 or HFBJIN_22375
   KEGG R08228; MetaNetX MNXR95504

Subsystem: uracil degradation I (reductive)